One subsystem of 259.5 (emmamglass/ProbioticsAndWomensHealth), a genome-scale metabolic model of Sphingobacterium thalpophilum: 3 reactions and 2 genes.
The model file names no subsystems; reactions are grouped by the subsystem or pathway that their identifiers have in BiGG, VMH, KEGG or MetaCyc, so a group may be only a fragment of its pathway.
The model names genes by KEGG entries, such as stha:NCTC11429_02389. These are probably homologs, not this organism's own genes.

1. glutarate-semialdehyde:NAD+ oxidoreductase, EC 1.2.1.20
   5-Oxopentanoate + H2O + NAD <-> Glutarate + NADH + 2 H+  (cytosol)
   Genes: stha:NCTC11429_02389

2. Crotonyl-Coa Reductase (Nad+), EC 1.3.1.44, 1.3.8.1
   NAD + Butyryl-CoA <-> NADH + H+ + Crotonyl-CoA  (cytosol)
   Genes: stha:NCTC11429_04079

3. L-2-Aminoadipate-6-semialdehyde:NAD+ 6-oxidoreductase, EC 1.2.1.31
   H2O + NAD + 2-Aminoadipate 6-semialdehyde <-> NADH + 2 H+ + L-2-Aminoadipate  (cytosol)

Subsystem: Lysine degradation